1-acyl-sn-glycerol-3-phosphate acyltransferase epsilon (gene AGPAT5, UniProt Q9NUQ2, HMDBP03003, locus 8p23.1); also called 1-AGP acyltransferase 5, 1-AGPAT 5, 1-acylglycerol-3-phosphate O-acyltransferase 5, LPAAT-epsilon, Lysophosphatidic acid acyltransferase epsilon (part 32 of 90)

Organism: Homo sapiens

Pathways:
Cardiolipin Biosynthesis CL(a-13:0/i-21:0/i-13:0/a-15:0) (SMP48283); Cardiolipin Biosynthesis CL(a-13:0/i-21:0/i-13:0/a-17:0) (SMP48284); Cardiolipin Biosynthesis CL(a-13:0/i-21:0/i-13:0/a-21:0) (SMP48285); Cardiolipin Biosynthesis CL(a-13:0/i-21:0/i-13:0/a-25:0) (SMP48286); Cardiolipin Biosynthesis CL(a-13:0/i-21:0/i-13:0/i-12:0) (SMP48287); Cardiolipin Biosynthesis CL(a-13:0/i-21:0/i-13:0/i-13:0) (SMP48288); Cardiolipin Biosynthesis CL(a-13:0/i-21:0/i-13:0/i-14:0) (SMP48289); Cardiolipin Biosynthesis CL(a-13:0/i-21:0/i-13:0/i-15:0) (SMP48290); Cardiolipin Biosynthesis CL(a-13:0/i-21:0/i-13:0/i-16:0) (SMP48291); Cardiolipin Biosynthesis CL(a-13:0/i-21:0/i-13:0/i-17:0) (SMP48292); Cardiolipin Biosynthesis CL(a-13:0/i-21:0/i-13:0/i-18:0) (SMP48293); Cardiolipin Biosynthesis CL(a-13:0/i-21:0/i-13:0/i-19:0) (SMP48294); Cardiolipin Biosynthesis CL(a-13:0/i-21:0/i-13:0/i-20:0) (SMP48295); Cardiolipin Biosynthesis CL(a-13:0/i-21:0/i-13:0/i-22:0) (SMP48296); Cardiolipin Biosynthesis CL(a-13:0/i-21:0/i-13:0/i-24:0) (SMP48297); Cardiolipin Biosynthesis CL(a-13:0/i-21:0/i-14:0/18:2(9Z,11Z)) (SMP48298); Cardiolipin Biosynthesis CL(a-13:0/i-21:0/i-14:0/a-13:0) (SMP48299); Cardiolipin Biosynthesis CL(a-13:0/i-21:0/i-14:0/a-15:0) (SMP48300); Cardiolipin Biosynthesis CL(a-13:0/i-21:0/i-14:0/a-17:0) (SMP48301); Cardiolipin Biosynthesis CL(a-13:0/i-21:0/i-14:0/a-21:0) (SMP48302); Cardiolipin Biosynthesis CL(a-13:0/i-21:0/i-14:0/a-25:0) (SMP48303); Cardiolipin Biosynthesis CL(a-13:0/i-21:0/i-14:0/i-12:0) (SMP48304); Cardiolipin Biosynthesis CL(a-13:0/i-21:0/i-14:0/i-13:0) (SMP48305); Cardiolipin Biosynthesis CL(a-13:0/i-21:0/i-14:0/i-14:0) (SMP48306); Cardiolipin Biosynthesis CL(a-13:0/i-21:0/i-14:0/i-15:0) (SMP48307); Cardiolipin Biosynthesis CL(a-13:0/i-21:0/i-14:0/i-16:0) (SMP48308); Cardiolipin Biosynthesis CL(a-13:0/i-21:0/i-14:0/i-17:0) (SMP48309); Cardiolipin Biosynthesis CL(a-13:0/i-21:0/i-14:0/i-18:0) (SMP48310); Cardiolipin Biosynthesis CL(a-13:0/i-21:0/i-14:0/i-19:0) (SMP48311); Cardiolipin Biosynthesis CL(a-13:0/i-21:0/i-14:0/i-20:0) (SMP48312); Cardiolipin Biosynthesis CL(a-13:0/i-21:0/i-14:0/i-21:0) (SMP48313); Cardiolipin Biosynthesis CL(a-13:0/i-21:0/i-14:0/i-22:0) (SMP48314); Cardiolipin Biosynthesis CL(a-13:0/i-21:0/i-14:0/i-24:0) (SMP48315); Cardiolipin Biosynthesis CL(a-13:0/i-21:0/i-15:0/18:2(9Z,11Z)) (SMP48316); Cardiolipin Biosynthesis CL(a-13:0/i-21:0/i-15:0/a-13:0) (SMP48317); Cardiolipin Biosynthesis CL(a-13:0/i-21:0/i-15:0/a-15:0) (SMP48318); Cardiolipin Biosynthesis CL(a-13:0/i-21:0/i-15:0/a-17:0) (SMP48319); Cardiolipin Biosynthesis CL(a-13:0/i-21:0/i-15:0/a-21:0) (SMP48320); Cardiolipin Biosynthesis CL(a-13:0/i-21:0/i-15:0/a-25:0) (SMP48321); Cardiolipin Biosynthesis CL(a-13:0/i-21:0/i-15:0/i-12:0) (SMP48322); Cardiolipin Biosynthesis CL(a-13:0/i-21:0/i-15:0/i-13:0) (SMP48323); Cardiolipin Biosynthesis CL(a-13:0/i-21:0/i-15:0/i-14:0) (SMP48324); Cardiolipin Biosynthesis CL(a-13:0/i-21:0/i-15:0/i-15:0) (SMP48325); Cardiolipin Biosynthesis CL(a-13:0/i-21:0/i-15:0/i-16:0) (SMP48326); Cardiolipin Biosynthesis CL(a-13:0/i-21:0/i-15:0/i-17:0) (SMP48327); Cardiolipin Biosynthesis CL(a-13:0/i-21:0/i-15:0/i-18:0) (SMP48328); Cardiolipin Biosynthesis CL(a-13:0/i-21:0/i-15:0/i-19:0) (SMP48329); Cardiolipin Biosynthesis CL(a-13:0/i-21:0/i-15:0/i-20:0) (SMP48330); Cardiolipin Biosynthesis CL(a-13:0/i-21:0/i-15:0/i-21:0) (SMP48331); Cardiolipin Biosynthesis CL(a-13:0/i-21:0/i-15:0/i-22:0) (SMP48332); Cardiolipin Biosynthesis CL(a-13:0/i-21:0/i-16:0/18:2(9Z,11Z)) (SMP48333); Cardiolipin Biosynthesis CL(a-13:0/i-21:0/i-16:0/a-13:0) (SMP48334); Cardiolipin Biosynthesis CL(a-13:0/i-21:0/i-16:0/a-15:0) (SMP48335); Cardiolipin Biosynthesis CL(a-13:0/i-21:0/i-16:0/a-17:0) (SMP48336); Cardiolipin Biosynthesis CL(a-13:0/i-21:0/i-16:0/a-21:0) (SMP48337); Cardiolipin Biosynthesis CL(a-13:0/i-21:0/i-16:0/a-25:0) (SMP48338); Cardiolipin Biosynthesis CL(a-13:0/i-21:0/i-16:0/i-12:0) (SMP48339); Cardiolipin Biosynthesis CL(a-13:0/i-21:0/i-16:0/i-13:0) (SMP48340); Cardiolipin Biosynthesis CL(a-13:0/i-21:0/i-16:0/i-14:0) (SMP48341); Cardiolipin Biosynthesis CL(a-13:0/i-21:0/i-16:0/i-15:0) (SMP48342); Cardiolipin Biosynthesis CL(a-13:0/i-21:0/i-16:0/i-16:0) (SMP48343); Cardiolipin Biosynthesis CL(a-13:0/i-21:0/i-16:0/i-17:0) (SMP48344); Cardiolipin Biosynthesis CL(a-13:0/i-21:0/i-16:0/i-18:0) (SMP48345); Cardiolipin Biosynthesis CL(a-13:0/i-21:0/i-16:0/i-19:0) (SMP48346); Cardiolipin Biosynthesis CL(a-13:0/i-21:0/i-16:0/i-20:0) (SMP48347); Cardiolipin Biosynthesis CL(a-13:0/i-21:0/i-16:0/i-21:0) (SMP48348); Cardiolipin Biosynthesis CL(a-13:0/i-21:0/i-16:0/i-22:0) (SMP48349); Cardiolipin Biosynthesis CL(a-13:0/i-21:0/i-16:0/i-24:0) (SMP48350); Cardiolipin Biosynthesis CL(a-13:0/i-21:0/i-17:0/18:2(9Z,11Z)) (SMP48351); Cardiolipin Biosynthesis CL(a-13:0/i-21:0/i-17:0/a-13:0) (SMP48352); Cardiolipin Biosynthesis CL(a-13:0/i-21:0/i-17:0/a-15:0) (SMP48353); Cardiolipin Biosynthesis CL(a-13:0/i-21:0/i-17:0/a-17:0) (SMP48354); Cardiolipin Biosynthesis CL(a-13:0/i-21:0/i-17:0/a-21:0) (SMP48355); Cardiolipin Biosynthesis CL(a-13:0/i-21:0/i-17:0/a-25:0) (SMP48356); Cardiolipin Biosynthesis CL(a-13:0/i-21:0/i-17:0/i-12:0) (SMP48357); Cardiolipin Biosynthesis CL(a-13:0/i-21:0/i-17:0/i-13:0) (SMP48358); Cardiolipin Biosynthesis CL(a-13:0/i-21:0/i-17:0/i-14:0) (SMP48359); Cardiolipin Biosynthesis CL(a-13:0/i-21:0/i-17:0/i-15:0) (SMP48360); Cardiolipin Biosynthesis CL(a-13:0/i-21:0/i-17:0/i-16:0) (SMP48361); Cardiolipin Biosynthesis CL(a-13:0/i-21:0/i-17:0/i-17:0) (SMP48362); Cardiolipin Biosynthesis CL(a-13:0/i-21:0/i-17:0/i-18:0) (SMP48363); Cardiolipin Biosynthesis CL(a-13:0/i-21:0/i-17:0/i-19:0) (SMP48364); Cardiolipin Biosynthesis CL(a-13:0/i-21:0/i-17:0/i-20:0) (SMP48365); Cardiolipin Biosynthesis CL(a-13:0/i-21:0/i-17:0/i-21:0) (SMP48366); Cardiolipin Biosynthesis CL(a-13:0/i-21:0/i-17:0/i-22:0) (SMP48367); Cardiolipin Biosynthesis CL(a-13:0/i-21:0/i-17:0/i-24:0) (SMP48368); Cardiolipin Biosynthesis CL(a-13:0/i-21:0/i-18:0/18:2(9Z,11Z)) (SMP48369); Cardiolipin Biosynthesis CL(a-13:0/i-21:0/i-18:0/a-13:0) (SMP48370); Cardiolipin Biosynthesis CL(a-13:0/i-21:0/i-18:0/a-15:0) (SMP48371); Cardiolipin Biosynthesis CL(a-13:0/i-21:0/i-18:0/a-17:0) (SMP48372); Cardiolipin Biosynthesis CL(a-13:0/i-21:0/i-18:0/a-21:0) (SMP48373); Cardiolipin Biosynthesis CL(a-13:0/i-21:0/i-18:0/a-25:0) (SMP48374); Cardiolipin Biosynthesis CL(a-13:0/i-21:0/i-18:0/i-12:0) (SMP48375); Cardiolipin Biosynthesis CL(a-13:0/i-21:0/i-18:0/i-13:0) (SMP48376); Cardiolipin Biosynthesis CL(a-13:0/i-21:0/i-18:0/i-14:0) (SMP48377); Cardiolipin Biosynthesis CL(a-13:0/i-21:0/i-18:0/i-15:0) (SMP48378); Cardiolipin Biosynthesis CL(a-13:0/i-21:0/i-18:0/i-16:0) (SMP48379); Cardiolipin Biosynthesis CL(a-13:0/i-21:0/i-18:0/i-17:0) (SMP48380); Cardiolipin Biosynthesis CL(a-13:0/i-21:0/i-18:0/i-18:0) (SMP48381); Cardiolipin Biosynthesis CL(a-13:0/i-21:0/i-18:0/i-19:0) (SMP48382); Cardiolipin Biosynthesis CL(a-13:0/i-21:0/i-18:0/i-20:0) (SMP48383); Cardiolipin Biosynthesis CL(a-13:0/i-21:0/i-18:0/i-21:0) (SMP48384); Cardiolipin Biosynthesis CL(a-13:0/i-21:0/i-18:0/i-22:0) (SMP48385); Cardiolipin Biosynthesis CL(a-13:0/i-21:0/i-18:0/i-24:0) (SMP48386); Cardiolipin Biosynthesis CL(a-13:0/i-21:0/i-19:0/18:2(9Z,11Z)) (SMP48387); Cardiolipin Biosynthesis CL(a-13:0/i-21:0/i-19:0/a-13:0) (SMP48388); Cardiolipin Biosynthesis CL(a-13:0/i-21:0/i-19:0/a-15:0) (SMP48389); Cardiolipin Biosynthesis CL(a-13:0/i-21:0/i-19:0/a-17:0) (SMP48390); Cardiolipin Biosynthesis CL(a-13:0/i-21:0/i-19:0/a-21:0) (SMP48391); Cardiolipin Biosynthesis CL(a-13:0/i-21:0/i-19:0/a-25:0) (SMP48392); Cardiolipin Biosynthesis CL(a-13:0/i-21:0/i-19:0/i-12:0) (SMP48393); Cardiolipin Biosynthesis CL(a-13:0/i-21:0/i-19:0/i-13:0) (SMP48394); Cardiolipin Biosynthesis CL(a-13:0/i-21:0/i-19:0/i-14:0) (SMP48395); Cardiolipin Biosynthesis CL(a-13:0/i-21:0/i-19:0/i-15:0) (SMP48396); Cardiolipin Biosynthesis CL(a-13:0/i-21:0/i-19:0/i-16:0) (SMP48397); Cardiolipin Biosynthesis CL(a-13:0/i-21:0/i-19:0/i-17:0) (SMP48398); Cardiolipin Biosynthesis CL(a-13:0/i-21:0/i-19:0/i-18:0) (SMP48399); Cardiolipin Biosynthesis CL(a-13:0/i-21:0/i-19:0/i-19:0) (SMP48400); Cardiolipin Biosynthesis CL(a-13:0/i-21:0/i-19:0/i-20:0) (SMP48401); Cardiolipin Biosynthesis CL(a-13:0/i-21:0/i-19:0/i-21:0) (SMP48402); Cardiolipin Biosynthesis CL(a-13:0/i-21:0/i-19:0/i-22:0) (SMP48403); Cardiolipin Biosynthesis CL(a-13:0/i-21:0/i-19:0/i-24:0) (SMP48404); Cardiolipin Biosynthesis CL(a-13:0/i-21:0/i-20:0/18:2(9Z,11Z)) (SMP48405); Cardiolipin Biosynthesis CL(a-13:0/i-21:0/i-20:0/a-13:0) (SMP48406); Cardiolipin Biosynthesis CL(a-13:0/i-21:0/i-20:0/a-15:0) (SMP48407); Cardiolipin Biosynthesis CL(a-13:0/i-21:0/i-20:0/a-17:0) (SMP48408); Cardiolipin Biosynthesis CL(a-13:0/i-21:0/i-20:0/a-21:0) (SMP48409); Cardiolipin Biosynthesis CL(a-13:0/i-21:0/i-20:0/a-25:0) (SMP48410); Cardiolipin Biosynthesis CL(a-13:0/i-21:0/i-20:0/i-12:0) (SMP48411); Cardiolipin Biosynthesis CL(a-13:0/i-21:0/i-20:0/i-13:0) (SMP48412); Cardiolipin Biosynthesis CL(a-13:0/i-21:0/i-20:0/i-14:0) (SMP48413); Cardiolipin Biosynthesis CL(a-13:0/i-21:0/i-20:0/i-15:0) (SMP48414); Cardiolipin Biosynthesis CL(a-13:0/i-21:0/i-20:0/i-16:0) (SMP48415); Cardiolipin Biosynthesis CL(a-13:0/i-21:0/i-20:0/i-17:0) (SMP48416); Cardiolipin Biosynthesis CL(a-13:0/i-21:0/i-20:0/i-18:0) (SMP48417); Cardiolipin Biosynthesis CL(a-13:0/i-21:0/i-20:0/i-19:0) (SMP48418); Cardiolipin Biosynthesis CL(a-13:0/i-21:0/i-20:0/i-20:0) (SMP48419); Cardiolipin Biosynthesis CL(a-13:0/i-21:0/i-20:0/i-21:0) (SMP48420); Cardiolipin Biosynthesis CL(a-13:0/i-21:0/i-20:0/i-22:0) (SMP48421); Cardiolipin Biosynthesis CL(a-13:0/i-21:0/i-20:0/i-24:0) (SMP48422); Cardiolipin Biosynthesis CL(a-13:0/i-21:0/i-21:0/18:2(9Z,11Z)) (SMP48423); Cardiolipin Biosynthesis CL(a-13:0/i-21:0/i-21:0/a-13:0) (SMP48424); Cardiolipin Biosynthesis CL(a-13:0/i-21:0/i-21:0/a-15:0) (SMP48425); Cardiolipin Biosynthesis CL(a-13:0/i-21:0/i-21:0/a-17:0) (SMP48426); Cardiolipin Biosynthesis CL(a-13:0/i-21:0/i-21:0/a-21:0) (SMP48427); Cardiolipin Biosynthesis CL(a-13:0/i-21:0/i-21:0/a-25:0) (SMP48428); Cardiolipin Biosynthesis CL(a-13:0/i-21:0/i-21:0/i-12:0) (SMP48429); Cardiolipin Biosynthesis CL(a-13:0/i-21:0/i-21:0/i-13:0) (SMP48430); Cardiolipin Biosynthesis CL(a-13:0/i-21:0/i-21:0/i-14:0) (SMP48431); Cardiolipin Biosynthesis CL(a-13:0/i-21:0/i-21:0/i-15:0) (SMP48432); Cardiolipin Biosynthesis CL(a-13:0/i-21:0/i-21:0/i-16:0) (SMP48433); Cardiolipin Biosynthesis CL(a-13:0/i-21:0/i-21:0/i-17:0) (SMP48434); Cardiolipin Biosynthesis CL(a-13:0/i-21:0/i-21:0/i-18:0) (SMP48435); Cardiolipin Biosynthesis CL(a-13:0/i-21:0/i-21:0/i-19:0) (SMP48436); Cardiolipin Biosynthesis CL(a-13:0/i-21:0/i-21:0/i-20:0) (SMP48437); Cardiolipin Biosynthesis CL(a-13:0/i-21:0/i-21:0/i-21:0) (SMP48438); Cardiolipin Biosynthesis CL(a-13:0/i-21:0/i-21:0/i-22:0) (SMP48439); Cardiolipin Biosynthesis CL(a-13:0/i-21:0/i-21:0/i-24:0) (SMP48440); Cardiolipin Biosynthesis CL(a-13:0/i-21:0/i-22:0/18:2(9Z,11Z)) (SMP48441); Cardiolipin Biosynthesis CL(a-13:0/i-21:0/i-22:0/a-13:0) (SMP48442); Cardiolipin Biosynthesis CL(a-13:0/i-21:0/i-22:0/a-15:0) (SMP48443); Cardiolipin Biosynthesis CL(a-13:0/i-21:0/i-22:0/a-17:0) (SMP48444); Cardiolipin Biosynthesis CL(a-13:0/i-21:0/i-22:0/a-21:0) (SMP48445); Cardiolipin Biosynthesis CL(a-13:0/i-21:0/i-22:0/a-25:0) (SMP48446); Cardiolipin Biosynthesis CL(a-13:0/i-21:0/i-22:0/i-12:0) (SMP48447); Cardiolipin Biosynthesis CL(a-13:0/i-21:0/i-22:0/i-13:0) (SMP48448); Cardiolipin Biosynthesis CL(a-13:0/i-21:0/i-22:0/i-14:0) (SMP48449); Cardiolipin Biosynthesis CL(a-13:0/i-21:0/i-22:0/i-15:0) (SMP48450); Cardiolipin Biosynthesis CL(a-13:0/i-21:0/i-22:0/i-16:0) (SMP48451); Cardiolipin Biosynthesis CL(a-13:0/i-21:0/i-22:0/i-17:0) (SMP48452); Cardiolipin Biosynthesis CL(a-13:0/i-21:0/i-22:0/i-18:0) (SMP48453); Cardiolipin Biosynthesis CL(a-13:0/i-21:0/i-22:0/i-19:0) (SMP48454); Cardiolipin Biosynthesis CL(a-13:0/i-21:0/i-22:0/i-20:0) (SMP48455); Cardiolipin Biosynthesis CL(a-13:0/i-21:0/i-22:0/i-21:0) (SMP48456); Cardiolipin Biosynthesis CL(a-13:0/i-21:0/i-22:0/i-22:0) (SMP48457); Cardiolipin Biosynthesis CL(a-13:0/i-21:0/i-22:0/i-24:0) (SMP48458); Cardiolipin Biosynthesis CL(a-13:0/i-21:0/i-24:0/18:2(9Z,11Z)) (SMP48459); Cardiolipin Biosynthesis CL(a-13:0/i-21:0/i-24:0/a-13:0) (SMP48460); Cardiolipin Biosynthesis CL(a-13:0/i-21:0/i-24:0/a-15:0) (SMP48461); Cardiolipin Biosynthesis CL(a-13:0/i-21:0/i-24:0/a-17:0) (SMP48462); Cardiolipin Biosynthesis CL(a-13:0/i-21:0/i-24:0/a-21:0) (SMP48463); Cardiolipin Biosynthesis CL(a-13:0/i-21:0/i-24:0/a-25:0) (SMP48464); Cardiolipin Biosynthesis CL(a-13:0/i-21:0/i-24:0/i-12:0) (SMP48465); Cardiolipin Biosynthesis CL(a-13:0/i-21:0/i-24:0/i-13:0) (SMP48466); Cardiolipin Biosynthesis CL(a-13:0/i-21:0/i-24:0/i-14:0) (SMP48467); Cardiolipin Biosynthesis CL(a-13:0/i-21:0/i-24:0/i-15:0) (SMP48468); Cardiolipin Biosynthesis CL(a-13:0/i-21:0/i-24:0/i-16:0) (SMP48469); Cardiolipin Biosynthesis CL(a-13:0/i-21:0/i-24:0/i-17:0) (SMP48470); Cardiolipin Biosynthesis CL(a-13:0/i-21:0/i-24:0/i-18:0) (SMP48471); Cardiolipin Biosynthesis CL(a-13:0/i-21:0/i-24:0/i-19:0) (SMP48472); Cardiolipin Biosynthesis CL(a-13:0/i-21:0/i-24:0/i-20:0) (SMP48473); Cardiolipin Biosynthesis CL(a-13:0/i-21:0/i-24:0/i-21:0) (SMP48474); Cardiolipin Biosynthesis CL(a-13:0/i-21:0/i-24:0/i-22:0) (SMP48475); Cardiolipin Biosynthesis CL(a-13:0/i-21:0/i-24:0/i-24:0) (SMP48478); Cardiolipin Biosynthesis CL(a-13:0/i-22:0/18:2(9Z,11Z)/18:2(9Z,11Z)) (SMP48477); Cardiolipin Biosynthesis CL(a-13:0/i-22:0/18:2(9Z,11Z)/a-13:0) (SMP48479); Cardiolipin Biosynthesis CL(a-13:0/i-22:0/18:2(9Z,11Z)/a-15:0) (SMP48480); Cardiolipin Biosynthesis CL(a-13:0/i-22:0/18:2(9Z,11Z)/a-17:0) (SMP48481); Cardiolipin Biosynthesis CL(a-13:0/i-22:0/18:2(9Z,11Z)/a-21:0) (SMP48482); Cardiolipin Biosynthesis CL(a-13:0/i-22:0/18:2(9Z,11Z)/a-25:0) (SMP48483); Cardiolipin Biosynthesis CL(a-13:0/i-22:0/18:2(9Z,11Z)/i-12:0) (SMP48484); Cardiolipin Biosynthesis CL(a-13:0/i-22:0/18:2(9Z,11Z)/i-13:0) (SMP48485); Cardiolipin Biosynthesis CL(a-13:0/i-22:0/18:2(9Z,11Z)/i-14:0) (SMP48486); Cardiolipin Biosynthesis CL(a-13:0/i-22:0/18:2(9Z,11Z)/i-15:0) (SMP48487); Cardiolipin Biosynthesis CL(a-13:0/i-22:0/18:2(9Z,11Z)/i-16:0) (SMP48488); Cardiolipin Biosynthesis CL(a-13:0/i-22:0/18:2(9Z,11Z)/i-17:0) (SMP48489); Cardiolipin Biosynthesis CL(a-13:0/i-22:0/18:2(9Z,11Z)/i-18:0) (SMP48490); Cardiolipin Biosynthesis CL(a-13:0/i-22:0/18:2(9Z,11Z)/i-19:0) (SMP48491); Cardiolipin Biosynthesis CL(a-13:0/i-22:0/18:2(9Z,11Z)/i-20:0) (SMP48492); Cardiolipin Biosynthesis CL(a-13:0/i-22:0/18:2(9Z,11Z)/i-21:0) (SMP48493); Cardiolipin Biosynthesis CL(a-13:0/i-22:0/18:2(9Z,11Z)/i-22:0) (SMP48494); Cardiolipin Biosynthesis CL(a-13:0/i-22:0/18:2(9Z,11Z)/i-24:0) (SMP48495); Cardiolipin Biosynthesis CL(a-13:0/i-22:0/a-13:0/18:2(9Z,11Z)) (SMP48496); Cardiolipin Biosynthesis CL(a-13:0/i-22:0/a-13:0/a-13:0) (SMP48497); Cardiolipin Biosynthesis CL(a-13:0/i-22:0/a-13:0/a-15:0) (SMP48498); Cardiolipin Biosynthesis CL(a-13:0/i-22:0/a-13:0/a-17:0) (SMP48499); Cardiolipin Biosynthesis CL(a-13:0/i-22:0/a-13:0/a-21:0) (SMP48500); Cardiolipin Biosynthesis CL(a-13:0/i-22:0/a-13:0/a-25:0) (SMP48501); Cardiolipin Biosynthesis CL(a-13:0/i-22:0/a-13:0/i-12:0) (SMP48502); Cardiolipin Biosynthesis CL(a-13:0/i-22:0/a-13:0/i-13:0) (SMP48503); Cardiolipin Biosynthesis CL(a-13:0/i-22:0/a-13:0/i-14:0) (SMP48504); Cardiolipin Biosynthesis CL(a-13:0/i-22:0/a-13:0/i-15:0) (SMP48505); Cardiolipin Biosynthesis CL(a-13:0/i-22:0/a-13:0/i-16:0) (SMP48506); Cardiolipin Biosynthesis CL(a-13:0/i-22:0/a-13:0/i-17:0) (SMP48507); Cardiolipin Biosynthesis CL(a-13:0/i-22:0/a-13:0/i-18:0) (SMP48508); Cardiolipin Biosynthesis CL(a-13:0/i-22:0/a-13:0/i-19:0) (SMP48509); Cardiolipin Biosynthesis CL(a-13:0/i-22:0/a-13:0/i-20:0) (SMP48510); Cardiolipin Biosynthesis CL(a-13:0/i-22:0/a-13:0/i-21:0) (SMP48511); Cardiolipin Biosynthesis CL(a-13:0/i-22:0/a-13:0/i-22:0) (SMP48512); Cardiolipin Biosynthesis CL(a-13:0/i-22:0/a-13:0/i-24:0) (SMP48513); Cardiolipin Biosynthesis CL(a-13:0/i-22:0/a-15:0/18:2(9Z,11Z)) (SMP48514); Cardiolipin Biosynthesis CL(a-13:0/i-22:0/a-15:0/a-13:0) (SMP48515); Cardiolipin Biosynthesis CL(a-13:0/i-22:0/a-15:0/a-15:0) (SMP48516); Cardiolipin Biosynthesis CL(a-13:0/i-22:0/a-15:0/a-17:0) (SMP48517); Cardiolipin Biosynthesis CL(a-13:0/i-22:0/a-15:0/a-21:0) (SMP48518); Cardiolipin Biosynthesis CL(a-13:0/i-22:0/a-15:0/a-25:0) (SMP48519); Cardiolipin Biosynthesis CL(a-13:0/i-22:0/a-15:0/i-12:0) (SMP48520); Cardiolipin Biosynthesis CL(a-13:0/i-22:0/a-15:0/i-14:0) (SMP48521); Cardiolipin Biosynthesis CL(a-13:0/i-22:0/a-15:0/i-15:0) (SMP48522); Cardiolipin Biosynthesis CL(a-13:0/i-22:0/a-15:0/i-16:0) (SMP48523); Cardiolipin Biosynthesis CL(a-13:0/i-22:0/a-15:0/i-17:0) (SMP48524); Cardiolipin Biosynthesis CL(a-13:0/i-22:0/a-15:0/i-18:0) (SMP48525); Cardiolipin Biosynthesis CL(a-13:0/i-22:0/a-15:0/i-19:0) (SMP48526); Cardiolipin Biosynthesis CL(a-13:0/i-22:0/a-15:0/i-20:0) (SMP48527); Cardiolipin Biosynthesis CL(a-13:0/i-22:0/a-15:0/i-21:0) (SMP48528); Cardiolipin Biosynthesis CL(a-13:0/i-22:0/a-15:0/i-22:0) (SMP48529); Cardiolipin Biosynthesis CL(a-13:0/i-22:0/a-15:0/i-24:0) (SMP48530); Cardiolipin Biosynthesis CL(a-13:0/i-22:0/a-17:0/18:2(9Z,11Z)) (SMP48531); Cardiolipin Biosynthesis CL(a-13:0/i-22:0/a-17:0/a-13:0) (SMP48532); Cardiolipin Biosynthesis CL(a-13:0/i-22:0/a-17:0/a-15:0) (SMP48533); Cardiolipin Biosynthesis CL(a-13:0/i-22:0/a-17:0/a-17:0) (SMP48534); Cardiolipin Biosynthesis CL(a-13:0/i-22:0/a-17:0/a-21:0) (SMP48535); Cardiolipin Biosynthesis CL(a-13:0/i-22:0/a-17:0/a-25:0) (SMP48536); Cardiolipin Biosynthesis CL(a-13:0/i-22:0/a-17:0/i-12:0) (SMP48537); Cardiolipin Biosynthesis CL(a-13:0/i-22:0/a-17:0/i-13:0) (SMP48538); Cardiolipin Biosynthesis CL(a-13:0/i-22:0/a-17:0/i-14:0) (SMP48539); Cardiolipin Biosynthesis CL(a-13:0/i-22:0/a-17:0/i-15:0) (SMP48540); Cardiolipin Biosynthesis CL(a-13:0/i-22:0/a-17:0/i-16:0) (SMP48541); Cardiolipin Biosynthesis CL(a-13:0/i-22:0/a-17:0/i-17:0) (SMP48542); Cardiolipin Biosynthesis CL(a-13:0/i-22:0/a-17:0/i-18:0) (SMP48543); Cardiolipin Biosynthesis CL(a-13:0/i-22:0/a-17:0/i-19:0) (SMP48544); Cardiolipin Biosynthesis CL(a-13:0/i-22:0/a-17:0/i-20:0) (SMP48545); Cardiolipin Biosynthesis CL(a-13:0/i-22:0/a-17:0/i-21:0) (SMP48546); Cardiolipin Biosynthesis CL(a-13:0/i-22:0/a-17:0/i-22:0) (SMP48547); Cardiolipin Biosynthesis CL(a-13:0/i-22:0/a-17:0/i-24:0) (SMP48548); Cardiolipin Biosynthesis CL(a-13:0/i-22:0/a-21:0/18:2(9Z,11Z)) (SMP48549); Cardiolipin Biosynthesis CL(a-13:0/i-22:0/a-21:0/a-13:0) (SMP48550); Cardiolipin Biosynthesis CL(a-13:0/i-22:0/a-21:0/a-15:0) (SMP48551); Cardiolipin Biosynthesis CL(a-13:0/i-22:0/a-21:0/a-17:0) (SMP48552); Cardiolipin Biosynthesis CL(a-13:0/i-22:0/a-21:0/a-21:0) (SMP48553); Cardiolipin Biosynthesis CL(a-13:0/i-22:0/a-21:0/a-25:0) (SMP48554); Cardiolipin Biosynthesis CL(a-13:0/i-22:0/a-21:0/i-12:0) (SMP48555); Cardiolipin Biosynthesis CL(a-13:0/i-22:0/a-21:0/i-13:0) (SMP48556); Cardiolipin Biosynthesis CL(a-13:0/i-22:0/a-21:0/i-14:0) (SMP48557); Cardiolipin Biosynthesis CL(a-13:0/i-22:0/a-21:0/i-15:0) (SMP48558); Cardiolipin Biosynthesis CL(a-13:0/i-22:0/a-21:0/i-16:0) (SMP48559); Cardiolipin Biosynthesis CL(a-13:0/i-22:0/a-21:0/i-17:0) (SMP48560); Cardiolipin Biosynthesis CL(a-13:0/i-22:0/a-21:0/i-18:0) (SMP48561); Cardiolipin Biosynthesis CL(a-13:0/i-22:0/a-21:0/i-19:0) (SMP48562); Cardiolipin Biosynthesis CL(a-13:0/i-22:0/a-21:0/i-20:0) (SMP48563); Cardiolipin Biosynthesis CL(a-13:0/i-22:0/a-21:0/i-21:0) (SMP48564); Cardiolipin Biosynthesis CL(a-13:0/i-22:0/a-21:0/i-22:0) (SMP48565); Cardiolipin Biosynthesis CL(a-13:0/i-22:0/a-21:0/i-24:0) (SMP48566); Cardiolipin Biosynthesis CL(a-13:0/i-22:0/a-25:0/18:2(9Z,11Z)) (SMP48567); Cardiolipin Biosynthesis CL(a-13:0/i-22:0/a-25:0/a-13:0) (SMP48568); Cardiolipin Biosynthesis CL(a-13:0/i-22:0/a-25:0/a-15:0) (SMP48569); Cardiolipin Biosynthesis CL(a-13:0/i-22:0/a-25:0/a-17:0) (SMP48570); Cardiolipin Biosynthesis CL(a-13:0/i-22:0/a-25:0/a-21:0) (SMP48571); Cardiolipin Biosynthesis CL(a-13:0/i-22:0/a-25:0/a-25:0) (SMP48572); Cardiolipin Biosynthesis CL(a-13:0/i-22:0/a-25:0/i-12:0) (SMP48573); Cardiolipin Biosynthesis CL(a-13:0/i-22:0/a-25:0/i-13:0) (SMP48574); Cardiolipin Biosynthesis CL(a-13:0/i-22:0/a-25:0/i-14:0) (SMP48575); Cardiolipin Biosynthesis CL(a-13:0/i-22:0/a-25:0/i-15:0) (SMP48576); Cardiolipin Biosynthesis CL(a-13:0/i-22:0/a-25:0/i-16:0) (SMP48577); Cardiolipin Biosynthesis CL(a-13:0/i-22:0/a-25:0/i-17:0) (SMP48578); Cardiolipin Biosynthesis CL(a-13:0/i-22:0/a-25:0/i-18:0) (SMP48579); Cardiolipin Biosynthesis CL(a-13:0/i-22:0/a-25:0/i-19:0) (SMP48580); Cardiolipin Biosynthesis CL(a-13:0/i-22:0/a-25:0/i-20:0) (SMP48581); Cardiolipin Biosynthesis CL(a-13:0/i-22:0/a-25:0/i-21:0) (SMP48582); Cardiolipin Biosynthesis CL(a-13:0/i-22:0/a-25:0/i-22:0) (SMP48583); Cardiolipin Biosynthesis CL(a-13:0/i-22:0/a-25:0/i-24:0) (SMP48584); Cardiolipin Biosynthesis CL(a-13:0/i-22:0/i-12:0/18:2(9Z,11Z)) (SMP48585); Cardiolipin Biosynthesis CL(a-13:0/i-22:0/i-12:0/a-13:0) (SMP48586); Cardiolipin Biosynthesis CL(a-13:0/i-22:0/i-12:0/a-15:0) (SMP48587); Cardiolipin Biosynthesis CL(a-13:0/i-22:0/i-12:0/a-17:0) (SMP48588); Cardiolipin Biosynthesis CL(a-13:0/i-22:0/i-12:0/a-21:0) (SMP48589); Cardiolipin Biosynthesis CL(a-13:0/i-22:0/i-12:0/a-25:0) (SMP48590); Cardiolipin Biosynthesis CL(a-13:0/i-22:0/i-12:0/i-12:0) (SMP48591); Cardiolipin Biosynthesis CL(a-13:0/i-22:0/i-12:0/i-13:0) (SMP48592); Cardiolipin Biosynthesis CL(a-13:0/i-22:0/i-12:0/i-14:0) (SMP48593); Cardiolipin Biosynthesis CL(a-13:0/i-22:0/i-12:0/i-15:0) (SMP48594); Cardiolipin Biosynthesis CL(a-13:0/i-22:0/i-12:0/i-16:0) (SMP48595); Cardiolipin Biosynthesis CL(a-13:0/i-22:0/i-12:0/i-17:0) (SMP48596); Cardiolipin Biosynthesis CL(a-13:0/i-22:0/i-12:0/i-18:0) (SMP48597); Cardiolipin Biosynthesis CL(a-13:0/i-22:0/i-12:0/i-19:0) (SMP48598); Cardiolipin Biosynthesis CL(a-13:0/i-22:0/i-12:0/i-20:0) (SMP48599); Cardiolipin Biosynthesis CL(a-13:0/i-22:0/i-12:0/i-21:0) (SMP48600); Cardiolipin Biosynthesis CL(a-13:0/i-22:0/i-12:0/i-22:0) (SMP48601); Cardiolipin Biosynthesis CL(a-13:0/i-22:0/i-12:0/i-24:0) (SMP48602); Cardiolipin Biosynthesis CL(a-13:0/i-22:0/i-13:0/18:2(9Z,11Z)) (SMP48603)